Generated by homology with MetaCyc database (JunGeng/Microbiota-D3): L-lysine biosynthesis VI
Organism: Lachnospiraceae bacterium
7 reactions and 8 genes.

1. 4-hydroxy-tetrahydrodipicolinate synthase (DIHYDRODIPICSYN-RXN), EC 4.3.3.7
   L-aspartate 4-semialdehyde + pyruvate -> (2S,4S)-4-hydroxy-2,3,4,5-tetrahydrodipicolinate + H+ + H2O  (system)
   Genes: WP_009255433.1 or WP_009255588.1
   Evidence: PMID 20503968

2. 4-hydroxy-tetrahydrodipicolinate reductase (RXN-14014), EC 1.17.1.8
   (2S,4S)-4-hydroxy-2,3,4,5-tetrahydrodipicolinate + NADH-P-OR-NOP + H+ -> (S)-2,3,4,5-tetrahydrodipicolinate + NAD(P)+ + H2O  (system)
   Genes: WP_009255587.1
   Evidence: PMID 4378965

3. L,L-diaminopimelate aminotransferase (RXN-7737), EC 2.6.1.83
   2-oxoglutarate + L,L-diaminopimelate <-> (S)-2,3,4,5-tetrahydrodipicolinate + L-glutamate + H+ + H2O  (system)
   Genes: WP_009254477.1

4. diaminopimelate epimerase (DIAMINOPIMEPIM-RXN), EC 5.1.1.7
   L,L-diaminopimelate <-> meso-diaminopimelate  (system)
   Genes: WP_009254478.1

5. diaminopimelate decarboxylase (DIAMINOPIMDECARB-RXN), EC 4.1.1.20
   meso-diaminopimelate + H+ -> CO2 + L-lysine  (system)
   Genes: WP_009256495.1

6. aspartate kinase;aspartokinase (ASPARTATEKIN-RXN), EC 2.7.2.4
   ATP + L-aspartate -> ADP + L-aspartyl-4-phosphate  (system)
   Genes: WP_009250865.1

7. aspartate semialdehyde dehydrogenase;aspartate-beta-semialdehyde dehydrogenase;aspartate-semialdehyde dehydrogenase (ASPARTATE-SEMIALDEHYDE-DEHYDROGENASE-RXN), EC 1.2.1.11
   L-aspartate 4-semialdehyde + NADP+ + phosphate <-> L-aspartyl-4-phosphate + NADPH + H+  (system)
   Genes: WP_009252423.1

Genes: WP_009255433.1, WP_009255588.1, WP_009254478.1, WP_009256495.1, WP_009255587.1, WP_009250865.1, WP_009252423.1, WP_009254477.1